# Pentose phosphate pathway - Mycobacterium tuberculosis CAS/NITR204
KEGG pathway mtuc00030
Organism: Mycobacterium tuberculosis CAS/NITR204 (Prokaryotes > Bacteria > Actinomycetota > Mycobacterium)
Projected from a reference pathway through KEGG orthologs, so not all of it need apply to this organism.
Class: Metabolism > Carbohydrate metabolism

The pentose phosphate pathway is a process of glucose turnover that produces NADPH as reducing equivalents and pentoses as essential parts of nucleotides. There are two different phases in the pathway. One is irreversible oxidative phase in which glucose-6P is converted to ribulose-5P by oxidative decarboxylation, and NADPH is generated. The other is reversible non-oxidative phase in which phosphorylated sugars are interconverted to generate xylulose-5P, ribulose-5P, and ribose-5P. Phosphoribosyl pyrophosphate (PRPP) formed from ribose-5P is an activated compound used in the biosynthesis of histidine and purine/pyrimidine nucleotides. This pathway map also shows the Entner-Doudoroff pathway where 6-P-gluconate is dehydrated and then cleaved into pyruvate and glyceraldehyde-3P.

Pentose phosphate pathway, oxidative phase, glucose-6P => ribulose-5P (module M00006, complete in this genome)
(1) beta-D-Glucose 6-phosphate => D-Glucono-1,5-lactone 6-phosphate. beta-D-Glucose 6-phosphate + NADP+ <=> D-Glucono-1,5-lactone 6-phosphate + NADPH + H+ (R02736, EC 1.1.1.363, 1.1.1.49). Catalysed by glucose-6-phosphate 1-dehydrogenase: J113_07865, J113_10100. Alternatively: beta-D-Glucose 6-phosphate + NAD+ <=> D-Glucono-1,5-lactone 6-phosphate + NADH + H+ (R10907, EC 1.1.1.363). Catalysed by glucose-6-phosphate 1-dehydrogenase: J113_07865, J113_10100.
(2) D-Glucono-1,5-lactone 6-phosphate => 6-Phospho-D-gluconate. D-Glucono-1,5-lactone 6-phosphate + H2O <=> 6-Phospho-D-gluconate (R02035, EC 3.1.1.31). Catalysed by 6-phosphogluconolactonase: J113_10085.
(3) 6-Phospho-D-gluconate => D-Ribulose 5-phosphate. 6-Phospho-D-gluconate + NADP+ <=> D-Ribulose 5-phosphate + CO2 + NADPH + H+ (R01528, EC 1.1.1.44). Catalysed by 6-phosphogluconate dehydrogenase: J113_07870, J113_12790. Alternatively: 6-Phospho-D-gluconate + NAD+ <=> D-Ribulose 5-phosphate + CO2 + NADH + H+ (R10221, EC 1.1.1.343). Catalysed by 6-phosphogluconate dehydrogenase: J113_07870, J113_12790.

Pentose phosphate pathway (Pentose phosphate cycle) (module M00004, partly present)
(1) beta-D-Glucose 6-phosphate => D-Glucono-1,5-lactone 6-phosphate. Reaction R02736 (J113_07865, J113_10100), as in step 1 of module M00006. Alternatively: Reaction R10907 (J113_07865, J113_10100), as in step 1 of module M00006.
(2) D-Glucono-1,5-lactone 6-phosphate => 6-Phospho-D-gluconate. Reaction R02035 (J113_10085), as in step 2 of module M00006.
(3) 6-Phospho-D-gluconate => D-Ribulose 5-phosphate. Reaction R01528 (J113_07870, J113_12790), as in step 3 of module M00006. Alternatively: Reaction R10221 (J113_07870, J113_12790), as in step 3 of module M00006.
(4) D-Ribulose 5-phosphate <=> D-Xylulose 5-phosphate (R01529, EC 5.1.3.1). Catalysed by ribulose-phosphate 3-epimerase: J113_09820.
(5) From the product of step 3: D-Ribulose 5-phosphate <=> D-Ribose 5-phosphate. Reaction R01056. No gene is listed for this step.
(6) D-Ribose 5-phosphate + D-Xylulose 5-phosphate <=> Sedoheptulose 7-phosphate + D-Glyceraldehyde 3-phosphate. Sedoheptulose 7-phosphate + D-Glyceraldehyde 3-phosphate <=> D-Ribose 5-phosphate + D-Xylulose 5-phosphate (R01641, EC 2.2.1.1). Catalysed by transketolase: J113_10110.
(7) Sedoheptulose 7-phosphate + D-Glyceraldehyde 3-phosphate <=> D-Erythrose 4-phosphate + D-Fructose 6-phosphate (R08575, EC 2.2.1.2). Catalysed by transaldolase: J113_10105.
(8) D-Erythrose 4-phosphate + D-Xylulose 5-phosphate <=> D-Fructose 6-phosphate + D-Glyceraldehyde 3-phosphate. D-Fructose 6-phosphate + D-Glyceraldehyde 3-phosphate <=> D-Erythrose 4-phosphate + D-Xylulose 5-phosphate (R01067, EC 2.2.1.1). Catalysed by transketolase: J113_10110.
(9) D-Fructose 6-phosphate <=> alpha-D-Glucose 6-phosphate. alpha-D-Glucose 6-phosphate <=> D-Fructose 6-phosphate (R13199, EC 5.3.1.9). Catalysed by glucose-6-phosphate isomerase: pgi (J113_06615).
(10) alpha-D-Glucose 6-phosphate <=> beta-D-Glucose 6-phosphate (R02739, EC 5.3.1.9). Catalysed by glucose-6-phosphate isomerase: pgi.

Formaldehyde assimilation, ribulose monophosphate pathway (module M00345, partly present)
(1) D-Ribulose 5-phosphate + Formaldehyde <=> D-arabino-Hex-3-ulose 6-phosphate. Reaction R05338. No gene is listed for this step.
(2) D-arabino-Hex-3-ulose 6-phosphate <=> D-Fructose 6-phosphate. Reaction R05339. No gene is listed for this step.
(3) D-Fructose 6-phosphate => D-Fructose 1,6-bisphosphate. ATP + D-Fructose 6-phosphate <=> ADP + D-Fructose 1,6-bisphosphate (R00756, EC 2.7.1.11). Catalysed by 6-phosphofructokinase 2: J113_13980; ATP-dependent phosphofructokinase / diphosphate-dependent phosphofructokinase: J113_20970.
(4) D-Fructose 1,6-bisphosphate <=> D-Glyceraldehyde 3-phosphate. D-Fructose 1,6-bisphosphate <=> Glycerone phosphate + D-Glyceraldehyde 3-phosphate (R01068, EC 4.1.2.13). Catalysed by fructose-bisphosphate aldolase, class II: J113_02600.

Further reactions
  D-Ribose 5-phosphate <=> 5-Phospho-alpha-D-ribose 1-diphosphate. ATP + D-Ribose 5-phosphate <=> AMP + 5-Phospho-alpha-D-ribose 1-diphosphate (R01049, EC 2.7.6.1). Catalysed by ribose-phosphate pyrophosphokinase: J113_07145.
  D-Fructose 6-phosphate <=> D-Fructose 1,6-bisphosphate. Diphosphate + D-Fructose 6-phosphate <=> Orthophosphate + D-Fructose 1,6-bisphosphate (R00764, EC 2.7.1.90). Catalysed by ATP-dependent phosphofructokinase / diphosphate-dependent phosphofructokinase: J113_20970.
  D-Fructose 1,6-bisphosphate => D-Fructose 6-phosphate. D-Fructose 1,6-bisphosphate + H2O <=> D-Fructose 6-phosphate + Orthophosphate (R00762, EC 3.1.3.11). Catalysed by fructose-bisphosphatase: J113_22410.
  alpha-D-Glucose 6-phosphate <=> beta-D-Fructose 6-phosphate (R02740, EC 5.3.1.9). Catalysed by glucose-6-phosphate isomerase: pgi.
  D-Ribose <=> D-Ribose 5-phosphate. ATP + D-Ribose <=> ADP + D-Ribose 5-phosphate (R01051, EC 2.7.1.15). Catalysed by ribokinase: J113_16925.
  2-Deoxy-D-ribose 5-phosphate <=> D-Glyceraldehyde 3-phosphate. 2-Deoxy-D-ribose 5-phosphate <=> D-Glyceraldehyde 3-phosphate + Acetaldehyde (R01066, EC 4.1.2.4). Catalysed by deoxyribose-phosphate aldolase: J113_03380.
  Deoxyribose <=> 2-Deoxy-D-ribose 5-phosphate. 2-Deoxy-D-ribose 5-phosphate + ADP <=> Deoxyribose + ATP (R02750, EC 2.7.1.15). Catalysed by ribokinase: J113_16925.

Compounds on the reference map, across all species
Pyruvate; D-Glucose; D-Fructose 6-phosphate; D-Ribose 5-phosphate; D-Glyceraldehyde 3-phosphate; 5-Phospho-alpha-D-ribose 1-diphosphate; D-Ribose; 3-Phospho-D-glycerate; D-Glucono-1,5-lactone; D-Ribulose 5-phosphate; 2-Dehydro-3-deoxy-D-gluconate; beta-D-Glucose; D-Xylulose 5-phosphate; D-Gluconic acid; D-Glycerate; D-Erythrose 4-phosphate; 6-Phospho-D-gluconate; D-Fructose 1,6-bisphosphate; D-Glyceraldehyde; alpha-D-Ribose 1-phosphate; 2-Phospho-D-glycerate; alpha-D-Glucose 6-phosphate; 2-Deoxy-D-ribose 1-phosphate; 2-Deoxy-D-ribose 5-phosphate; D-Ribose 1,5-bisphosphate; beta-D-Glucose 6-phosphate; D-Ribulose 1,5-bisphosphate; 6-Phospho-2-dehydro-D-gluconate; D-Glucono-1,5-lactone 6-phosphate; Deoxyribose; Sedoheptulose; 2-Amino-2-deoxy-D-gluconate; 2-Dehydro-3-deoxy-6-phospho-D-gluconate; Sedoheptulose 7-phosphate; D-arabino-Hex-3-ulose 6-phosphate; 2-Keto-D-gluconic acid; D-Glucosaminate-6-phosphate

Modules complete in this genome
  PRPP biosynthesis, ribose-5P => PRPP (M00005)
  Pentose phosphate pathway, oxidative phase, glucose-6P => ribulose-5P (M00006)

Related pathways
  Glycolysis / Gluconeogenesis; Pentose and glucuronate interconversions; Galactose metabolism; Purine metabolism; Pyrimidine metabolism; Histidine metabolism; Glyoxylate and dicarboxylate metabolism; Vitamin B6 metabolism
